One subsystem of carve_LBmedium_gram_Btheta (inestm28/BioinformaticsDissertation2022), a genome-scale metabolic model of an organism or community that the file does not name: 10 reactions and 6 genes.
The model file names no subsystems; reactions are grouped by the subsystem or pathway that their identifiers have in BiGG, VMH, KEGG or MetaCyc, so a group may be only a fragment of its pathway.

- L-Arginine [extracellular space] + ATP [cytosol] + H2O [cytosol] => ADP [cytosol] + L-Arginine [cytosol] + H+ [cytosol] + Phosphate [cytosol]. L-arginine transport via ABC system (EC 3.6.3.21), encoded by WP_008762585.1 or WP_008764109.1 or WP_032840608.1.
- L-Asparagine [extracellular space] + ATP [cytosol] + H2O [cytosol] => ADP [cytosol] + L-Asparagine [cytosol] + H+ [cytosol] + Phosphate [cytosol]. L-asparagine transport via ABC system, encoded by WP_008764109.1.
- ATP [cytosol] + Glycine [extracellular space] + H2O [cytosol] => ADP [cytosol] + Glycine [cytosol] + H+ [cytosol] + Phosphate [cytosol]. Glycine transport via ABC system, encoded by WP_008764109.1.
- ATP [cytosol] + H2O [cytosol] + L-Lysine [extracellular space] => ADP [cytosol] + H+ [cytosol] + L-Lysine [cytosol] + Phosphate [cytosol]. L-lysine transport via ABC system (EC 3.6.3.21), encoded by WP_008764109.1.
- ATP [cytosol] + H2O [cytosol] + Sodium [extracellular space] => ADP [cytosol] + H+ [cytosol] + Sodium [cytosol] + Phosphate [cytosol]. NAabc, encoded by WP_011107325.1 or WP_011108347.1.
- ATP [cytosol] + H2O [cytosol] + L-Phenylalanine [extracellular space] => ADP [cytosol] + H+ [cytosol] + L-Phenylalanine [cytosol] + Phosphate [cytosol]. PHEabc, encoded by WP_008764109.1.
- ATP [cytosol] + H2O [cytosol] + L-Serine [extracellular space] => ADP [cytosol] + H+ [cytosol] + Phosphate [cytosol] + L-Serine [cytosol]. L-serine transport via ABC system, encoded by WP_008764109.1.
- ATP [cytosol] + H2O [cytosol] + L-Threonine [extracellular space] => ADP [cytosol] + H+ [cytosol] + Phosphate [cytosol] + L-Threonine [cytosol]. L-threonine transport via ABC system, encoded by WP_008764109.1 or WP_011109330.1.
- ATP [cytosol] + H2O [cytosol] + L-Tryptophan [extracellular space] => ADP [cytosol] + H+ [cytosol] + Phosphate [cytosol] + L-Tryptophan [cytosol]. TRPabc, encoded by WP_008764109.1.
- ATP [cytosol] + H2O [cytosol] + L-Tyrosine [extracellular space] => ADP [cytosol] + H+ [cytosol] + Phosphate [cytosol] + L-Tyrosine [cytosol]. TYRabc, encoded by WP_008764109.1.

Genes: WP_008762585.1, WP_008764109.1, WP_032840608.1, WP_011107325.1, WP_011108347.1, WP_011109330.1

Subsystem: ATP-driven transport